# Tryptophan metabolism - Sphingobium sp. RSMS
KEGG pathway sprs00380
Organism: Sphingobium sp. RSMS (Prokaryotes > Bacteria > Alphaproteobacteria > Sphingobium)
Derived from the reference map by orthology, which does not show that the pathway is active here.
Only part of this genome's gene assignments is listed here.
Class: Metabolism > Amino acid metabolism

Reactions
* 3-Hydroxyanthranilate => Cinnavalininate. 2 3-Hydroxyanthranilate + 4 Oxygen <=> Cinnavalininate + 2 Superoxide + 2 Hydrogen peroxide + 2 H+ (R02670, EC 1.11.1.21). Catalysed by catalase-peroxidase: katG (EGM87_23150).
* Indole-3-acetaldehyde => Indole-3-acetate. Indole-3-acetaldehyde + NAD+ + H2O <=> Indole-3-acetate + NADH + H+ (R02678, EC 1.2.1.3). Catalysed by aldehyde dehydrogenase (NAD+): EGM87_05035, EGM87_07215, EGM87_20095.
* 2-Oxoadipate => Glutaryl-CoA. 2-Oxoadipate + CoA + NAD+ <=> Glutaryl-CoA + CO2 + NADH + H+ (R01933, EC 1.2.1.-). Catalysed by dihydrolipoyl dehydrogenase: lpdA (EGM87_01385), lpdA (EGM87_07495); 2-oxoglutarate dehydrogenase E2 component (dihydrolipoamide succinyltransferase): odhB (EGM87_01375).
* Crotonoyl-CoA => (S)-3-Hydroxybutanoyl-CoA. (S)-3-Hydroxybutanoyl-CoA <=> Crotonoyl-CoA + H2O (R03026, EC 4.2.1.17). Catalysed by 3-hydroxyacyl-CoA dehydrogenase / enoyl-CoA hydratase / 3-hydroxybutyryl-CoA epimerase: EGM87_05435, EGM87_07580.
* (S)-3-Hydroxybutanoyl-CoA => Acetoacetyl-CoA. (S)-3-Hydroxybutanoyl-CoA + NAD+ <=> Acetoacetyl-CoA + NADH + H+ (R01975, EC 1.1.1.35). Catalysed by 3-hydroxyacyl-CoA dehydrogenase / enoyl-CoA hydratase / 3-hydroxybutyryl-CoA epimerase: EGM87_05435, EGM87_07580.
* Acetoacetyl-CoA => Acetyl-CoA. 2 Acetyl-CoA <=> CoA + Acetoacetyl-CoA (R00238, EC 2.3.1.9). Catalysed by acetyl-CoA C-acetyltransferase: EGM87_05430, EGM87_06040, EGM87_07260, EGM87_07575, EGM87_10245, EGM87_10305, EGM87_19385, EGM87_20355, EGM87_21525, EGM87_23215.
* 5-Hydroxyindoleacetaldehyde => 5-Hydroxyindoleacetate. 5-Hydroxyindoleacetaldehyde + NAD+ + H2O <=> 5-Hydroxyindoleacetate + H+ + NADH (R04903, EC 1.2.1.3). Catalysed by aldehyde dehydrogenase (NAD+): EGM87_05035, EGM87_07215, EGM87_20095.
